One subsystem of KBase model GCF_000803645.1, a genome-scale metabolic model of Sphingopyxis fribergensis: 3 reactions and 1 gene.
The model file names no subsystems; reactions are grouped by the subsystem or pathway that their identifiers have in BiGG, VMH, KEGG or MetaCyc, so a group may be only a fragment of its pathway.

1. Geranylgeranyl-diphosphate:geranylgeranyl-diphosphate geranylgeranyltransferase, EC 2.5.1.32, 2.5.1.99
   2 Geranylgeranyl diphosphate → PPi + H+ + Prephytoene diphosphate  (cytosol)
   Genes: SKP52_RS02240

2. prephytoene diphosphate:geranylgeranyl-diphosphate geranylgeranyltransferase, EC 2.5.1.32
   Prephytoene diphosphate → PPi + H+ + 15-cis-Phytoene  (cytosol)
   Genes: SKP52_RS02240

3. prephytoene diphosphate:geranylgeranyl-diphosphate geranylgeranyltransferase, EC 2.5.1.32
   Prephytoene diphosphate → PPi + H+ + Phytoene  (cytosol)
   Genes: SKP52_RS02240

Subsystem: Carotenoid biosynthesis